A KEGG organism pathway
Organism: Apteryx mantelli mantelli (North Island brown kiwi) (Eukaryotes > Animals > Birds > Palaeognathae) (part 1 of 11)
Genes are placed on KEGG's reference pathway by orthology. The organism may not use every step.

[Reaction sequence 1]
1) Acetyl-[acyl-carrier protein] + Malonyl-[acyl-carrier protein] <=> Acetoacetyl-[acp]. Acetyl-[acyl-carrier protein] + Malonyl-[acyl-carrier protein] <=> Acetoacetyl-[acp] + CO2 + Acyl-carrier protein (R04355, EC 2.3.1.179, 2.3.1.85). Catalysed by fatty acid synthase, animal type: FASN (106487141); 3-oxoacyl-[acyl-carrier-protein] synthase II: OXSM (106483576).
2) Acetoacetyl-[acp] <=> (3R)-3-Hydroxybutanoyl-[acyl-carrier protein]. (3R)-3-Hydroxybutanoyl-[acyl-carrier protein] + NADP+ <=> Acetoacetyl-[acp] + NADPH + H+ (R04533, EC 2.3.1.85, 1.1.1.-). Catalysed by fatty acid synthase, animal type: FASN; carbonyl reductase 4 / 3-oxoacyl-[acyl-carrier protein] reductase beta subunit: CBR4 (106484084).
3) (3R)-3-Hydroxybutanoyl-[acyl-carrier protein] <=> But-2-enoyl-[acyl-carrier protein]. (3R)-3-Hydroxybutanoyl-[acyl-carrier protein] <=> But-2-enoyl-[acyl-carrier protein] + H2O (R04428, EC 2.3.1.85). Catalysed by fatty acid synthase, animal type: FASN.
4) But-2-enoyl-[acyl-carrier protein] <=> Butyryl-[acp]. Butyryl-[acp] + NADP+ <=> But-2-enoyl-[acyl-carrier protein] + NADPH + H+ (R04430, EC 2.3.1.85, 1.3.1.-). Catalysed by fatty acid synthase, animal type: FASN; mitochondrial enoyl-[acyl-carrier protein] reductase / trans-2-enoyl-CoA reductase: MECR (106494805).
5) Butyryl-[acp] + Malonyl-[acyl-carrier protein] <=> 3-Oxohexanoyl-[acp]. Butyryl-[acp] + Malonyl-[acyl-carrier protein] <=> 3-Oxohexanoyl-[acp] + CO2 + Acyl-carrier protein (R04952, EC 2.3.1.179, 2.3.1.85). Catalysed by fatty acid synthase, animal type: FASN; 3-oxoacyl-[acyl-carrier-protein] synthase II: OXSM.
6) 3-Oxohexanoyl-[acp] <=> (3R)-3-Hydroxyhexanoyl-[acyl-carrier protein]. (3R)-3-Hydroxyhexanoyl-[acyl-carrier protein] + NADP+ <=> 3-Oxohexanoyl-[acp] + NADPH + H+ (R04953, EC 2.3.1.85, 1.1.1.-). Catalysed by fatty acid synthase, animal type: FASN; carbonyl reductase 4 / 3-oxoacyl-[acyl-carrier protein] reductase beta subunit: CBR4.
7) (3R)-3-Hydroxyhexanoyl-[acyl-carrier protein] <=> trans-Hex-2-enoyl-[acp]. (3R)-3-Hydroxyhexanoyl-[acyl-carrier protein] <=> trans-Hex-2-enoyl-[acp] + H2O (R04954, EC 2.3.1.85). Catalysed by fatty acid synthase, animal type: FASN.
8) trans-Hex-2-enoyl-[acp] <=> Hexanoyl-[acp]. Hexanoyl-[acp] + NADP+ <=> trans-Hex-2-enoyl-[acp] + NADPH + H+ (R04956, EC 2.3.1.85, 1.3.1.-). Catalysed by fatty acid synthase, animal type: FASN; mitochondrial enoyl-[acyl-carrier protein] reductase / trans-2-enoyl-CoA reductase: MECR.
9) Hexanoyl-[acp] + Malonyl-[acyl-carrier protein] <=> 3-Oxooctanoyl-[acp]. Hexanoyl-[acp] + Malonyl-[acyl-carrier protein] <=> 3-Oxooctanoyl-[acp] + CO2 + Acyl-carrier protein (R04957, EC 2.3.1.179, 2.3.1.85). Catalysed by fatty acid synthase, animal type: FASN; 3-oxoacyl-[acyl-carrier-protein] synthase II: OXSM.
10) 3-Oxooctanoyl-[acp] <=> (3R)-3-Hydroxyoctanoyl-[acyl-carrier protein]. (3R)-3-Hydroxyoctanoyl-[acyl-carrier protein] + NADP+ <=> 3-Oxooctanoyl-[acp] + NADPH + H+ (R04536, EC 2.3.1.85, 1.1.1.-). Catalysed by fatty acid synthase, animal type: FASN; carbonyl reductase 4 / 3-oxoacyl-[acyl-carrier protein] reductase beta subunit: CBR4.
11) (3R)-3-Hydroxyoctanoyl-[acyl-carrier protein] <=> trans-Oct-2-enoyl-[acp]. (3R)-3-Hydroxyoctanoyl-[acyl-carrier protein] <=> trans-Oct-2-enoyl-[acp] + H2O (R04537, EC 2.3.1.85). Catalysed by fatty acid synthase, animal type: FASN.
12) trans-Oct-2-enoyl-[acp] <=> Octanoyl-[acp]. Octanoyl-[acp] + NADP+ <=> trans-Oct-2-enoyl-[acp] + NADPH + H+ (R04959, EC 2.3.1.85, 1.3.1.-). Catalysed by fatty acid synthase, animal type: FASN; mitochondrial enoyl-[acyl-carrier protein] reductase / trans-2-enoyl-CoA reductase: MECR.
13) Octanoyl-[acp] + Malonyl-[acyl-carrier protein] <=> 3-Oxodecanoyl-[acp]. Octanoyl-[acp] + Malonyl-[acyl-carrier protein] <=> 3-Oxodecanoyl-[acp] + CO2 + Acyl-carrier protein (R04960, EC 2.3.1.179, 2.3.1.85). Catalysed by fatty acid synthase, animal type: FASN; 3-oxoacyl-[acyl-carrier-protein] synthase II: OXSM.
14) 3-Oxodecanoyl-[acp] <=> (3R)-3-Hydroxydecanoyl-[acyl-carrier protein]. (3R)-3-Hydroxydecanoyl-[acyl-carrier protein] + NADP+ <=> 3-Oxodecanoyl-[acp] + NADPH (R04534, EC 2.3.1.85, 1.1.1.-). Catalysed by fatty acid synthase, animal type: FASN; carbonyl reductase 4 / 3-oxoacyl-[acyl-carrier protein] reductase beta subunit: CBR4.
15) (3R)-3-Hydroxydecanoyl-[acyl-carrier protein] <=> trans-Dec-2-enoyl-[acp]. (3R)-3-Hydroxydecanoyl-[acyl-carrier protein] <=> trans-Dec-2-enoyl-[acp] + H2O (R04535, EC 2.3.1.85). Catalysed by fatty acid synthase, animal type: FASN.
16) trans-Dec-2-enoyl-[acp] <=> Decanoyl-[acp]. Decanoyl-[acp] + NADP+ <=> trans-Dec-2-enoyl-[acp] + NADPH + H+ (R04962, EC 2.3.1.85, 1.3.1.-). Catalysed by fatty acid synthase, animal type: FASN; mitochondrial enoyl-[acyl-carrier protein] reductase / trans-2-enoyl-CoA reductase: MECR.
17) Decanoyl-[acp] + Malonyl-[acyl-carrier protein] <=> 3-Oxododecanoyl-[acp]. Decanoyl-[acp] + Malonyl-[acyl-carrier protein] <=> 3-Oxododecanoyl-[acp] + CO2 + Acyl-carrier protein (R04963, EC 2.3.1.179, 2.3.1.85). Catalysed by fatty acid synthase, animal type: FASN; 3-oxoacyl-[acyl-carrier-protein] synthase II: OXSM.
18) 3-Oxododecanoyl-[acp] <=> (3R)-3-Hydroxydodecanoyl-[acyl-carrier protein]. (3R)-3-Hydroxydodecanoyl-[acyl-carrier protein] + NADP+ <=> 3-Oxododecanoyl-[acp] + NADPH + H+ (R04964, EC 2.3.1.85, 1.1.1.-). Catalysed by fatty acid synthase, animal type: FASN; carbonyl reductase 4 / 3-oxoacyl-[acyl-carrier protein] reductase beta subunit: CBR4.
19) (3R)-3-Hydroxydodecanoyl-[acyl-carrier protein] <=> trans-Dodec-2-enoyl-[acp]. (3R)-3-Hydroxydodecanoyl-[acyl-carrier protein] <=> trans-Dodec-2-enoyl-[acp] + H2O (R04965, EC 2.3.1.85). Catalysed by fatty acid synthase, animal type: FASN.
20) trans-Dodec-2-enoyl-[acp] <=> Dodecanoyl-[acyl-carrier protein]. Dodecanoyl-[acyl-carrier protein] + NADP+ <=> trans-Dodec-2-enoyl-[acp] + NADPH + H+ (R04725, EC 2.3.1.85, 1.3.1.-). Catalysed by fatty acid synthase, animal type: FASN; mitochondrial enoyl-[acyl-carrier protein] reductase / trans-2-enoyl-CoA reductase: MECR.
21) Dodecanoyl-[acyl-carrier protein] + Malonyl-[acyl-carrier protein] <=> 3-Oxotetradecanoyl-[acp]. Dodecanoyl-[acyl-carrier protein] + Malonyl-[acyl-carrier protein] <=> 3-Oxotetradecanoyl-[acp] + CO2 + Acyl-carrier protein (R04726, EC 2.3.1.179, 2.3.1.85). Catalysed by fatty acid synthase, animal type: FASN; 3-oxoacyl-[acyl-carrier-protein] synthase II: OXSM.
22) 3-Oxotetradecanoyl-[acp] <=> (3R)-3-Hydroxytetradecanoyl-[acyl-carrier protein]. (3R)-3-Hydroxytetradecanoyl-[acyl-carrier protein] + NADP+ <=> 3-Oxotetradecanoyl-[acp] + NADPH + H+ (R04566, EC 2.3.1.85, 1.1.1.-). Catalysed by fatty acid synthase, animal type: FASN; carbonyl reductase 4 / 3-oxoacyl-[acyl-carrier protein] reductase beta subunit: CBR4.
23) (3R)-3-Hydroxytetradecanoyl-[acyl-carrier protein] <=> trans-Tetradec-2-enoyl-[acp]. (3R)-3-Hydroxytetradecanoyl-[acyl-carrier protein] <=> trans-Tetradec-2-enoyl-[acp] + H2O (R04568, EC 2.3.1.85). Catalysed by fatty acid synthase, animal type: FASN.
24) trans-Tetradec-2-enoyl-[acp] <=> Tetradecanoyl-[acp]. Tetradecanoyl-[acp] + NADP+ <=> trans-Tetradec-2-enoyl-[acp] + NADPH + H+ (R04967, EC 2.3.1.85, 1.3.1.-). Catalysed by fatty acid synthase, animal type: FASN; mitochondrial enoyl-[acyl-carrier protein] reductase / trans-2-enoyl-CoA reductase: MECR.
25) Tetradecanoyl-[acp] + Malonyl-[acyl-carrier protein] <=> 3-Oxohexadecanoyl-[acp]. Tetradecanoyl-[acp] + Malonyl-[acyl-carrier protein] <=> 3-Oxohexadecanoyl-[acp] + CO2 + Acyl-carrier protein (R04968, EC 2.3.1.179, 2.3.1.85). Catalysed by fatty acid synthase, animal type: FASN; 3-oxoacyl-[acyl-carrier-protein] synthase II: OXSM.
26) 3-Oxohexadecanoyl-[acp] <=> (3R)-3-Hydroxypalmitoyl-[acyl-carrier protein]. (3R)-3-Hydroxypalmitoyl-[acyl-carrier protein] + NADP+ <=> 3-Oxohexadecanoyl-[acp] + NADPH + H+ (R04543, EC 2.3.1.85, 1.1.1.-). Catalysed by fatty acid synthase, animal type: FASN; carbonyl reductase 4 / 3-oxoacyl-[acyl-carrier protein] reductase beta subunit: CBR4.
27) (3R)-3-Hydroxypalmitoyl-[acyl-carrier protein] <=> trans-Hexadec-2-enoyl-[acp]. (3R)-3-Hydroxypalmitoyl-[acyl-carrier protein] <=> trans-Hexadec-2-enoyl-[acp] + H2O (R04544, EC 2.3.1.85). Catalysed by fatty acid synthase, animal type: FASN.
28) trans-Hexadec-2-enoyl-[acp] <=> Hexadecanoyl-[acp]. Hexadecanoyl-[acp] + NADP+ <=> trans-Hexadec-2-enoyl-[acp] + NADPH + H+ (R04970, EC 2.3.1.85, 1.3.1.-). Catalysed by fatty acid synthase, animal type: FASN; mitochondrial enoyl-[acyl-carrier protein] reductase / trans-2-enoyl-CoA reductase: MECR.

[Reaction sequence 2]
1) Palmitoyl-CoA <=> trans-Hexadec-2-enoyl-CoA. Palmitoyl-CoA + FAD <=> trans-Hexadec-2-enoyl-CoA + FADH2 (R01279, EC 1.3.3.6, 1.3.8.7, 1.3.8.8, 1.3.8.9). Catalysed by acyl-CoA oxidase: ACOX1 (106483845), ACOX3 (106498739); acyl-CoA dehydrogenase: ACADM (106486529); long-chain-acyl-CoA dehydrogenase: ACADL (106492331); very long chain acyl-CoA dehydrogenase: ACADVL (106485823).
2) trans-Hexadec-2-enoyl-CoA <=> (S)-3-Hydroxyhexadecanoyl-CoA. (S)-3-Hydroxyhexadecanoyl-CoA <=> trans-Hexadec-2-enoyl-CoA + H2O (R04738, EC 4.2.1.17). Catalysed by enoyl-CoA hydratase: ECHS1 (106495293); enoyl-CoA hydratase / 3-hydroxyacyl-CoA dehydrogenase / 3,2-trans-enoyl-CoA isomerase: EHHADH (106493091); enoyl-CoA hydratase / long-chain 3-hydroxyacyl-CoA dehydrogenase: HADHA (106499621).
3) (S)-3-Hydroxyhexadecanoyl-CoA <=> 3-Oxopalmitoyl-CoA. (S)-3-Hydroxyhexadecanoyl-CoA + NAD+ <=> 3-Oxopalmitoyl-CoA + NADH + H+ (R04737, EC 1.1.1.211, 1.1.1.35). Catalysed by 3-hydroxyacyl-CoA dehydrogenase: HADH (106491832); enoyl-CoA hydratase / 3-hydroxyacyl-CoA dehydrogenase / 3,2-trans-enoyl-CoA isomerase: EHHADH; enoyl-CoA hydratase / long-chain 3-hydroxyacyl-CoA dehydrogenase: HADHA.
4) 3-Oxopalmitoyl-CoA <=> Tetradecanoyl-CoA + Acetyl-CoA. Tetradecanoyl-CoA + Acetyl-CoA <=> CoA + 3-Oxopalmitoyl-CoA (R03991, EC 2.3.1.16). Catalysed by acetyl-CoA acyltransferase 2: ACAA2 (106487890); acetyl-CoA acyltransferase: HADHB (106499628); acetyl-CoA acyltransferase 1: ACAA1 (106494846).
5) Tetradecanoyl-CoA <=> trans-Tetradec-2-enoyl-CoA. Tetradecanoyl-CoA + FAD <=> trans-Tetradec-2-enoyl-CoA + FADH2 (R03990, EC 1.3.3.6, 1.3.8.7, 1.3.8.8, 1.3.8.9). Catalysed by acyl-CoA oxidase: ACOX1, ACOX3; acyl-CoA dehydrogenase: ACADM; long-chain-acyl-CoA dehydrogenase: ACADL; very long chain acyl-CoA dehydrogenase: ACADVL.
6) trans-Tetradec-2-enoyl-CoA <=> (S)-3-Hydroxytetradecanoyl-CoA. (S)-3-Hydroxytetradecanoyl-CoA <=> trans-Tetradec-2-enoyl-CoA + H2O (R04740, EC 4.2.1.17). Catalysed by enoyl-CoA hydratase: ECHS1; enoyl-CoA hydratase / 3-hydroxyacyl-CoA dehydrogenase / 3,2-trans-enoyl-CoA isomerase: EHHADH; enoyl-CoA hydratase / long-chain 3-hydroxyacyl-CoA dehydrogenase: HADHA.
7) (S)-3-Hydroxytetradecanoyl-CoA <=> 3-Oxotetradecanoyl-CoA. (S)-3-Hydroxytetradecanoyl-CoA + NAD+ <=> 3-Oxotetradecanoyl-CoA + NADH (R04739, EC 1.1.1.211, 1.1.1.35). Catalysed by 3-hydroxyacyl-CoA dehydrogenase: HADH; enoyl-CoA hydratase / 3-hydroxyacyl-CoA dehydrogenase / 3,2-trans-enoyl-CoA isomerase: EHHADH; enoyl-CoA hydratase / long-chain 3-hydroxyacyl-CoA dehydrogenase: HADHA.
8) 3-Oxotetradecanoyl-CoA <=> Lauroyl-CoA + Acetyl-CoA. Lauroyl-CoA + Acetyl-CoA <=> CoA + 3-Oxotetradecanoyl-CoA (R03858, EC 2.3.1.16). Catalysed by acetyl-CoA acyltransferase 2: ACAA2; acetyl-CoA acyltransferase: HADHB; acetyl-CoA acyltransferase 1: ACAA1.
9) Lauroyl-CoA <=> 2-trans-Dodecenoyl-CoA. Lauroyl-CoA + FAD <=> 2-trans-Dodecenoyl-CoA + FADH2 (R03857, EC 1.3.3.6, 1.3.8.7, 1.3.8.8). Catalysed by acyl-CoA oxidase: ACOX1, ACOX3; acyl-CoA dehydrogenase: ACADM; long-chain-acyl-CoA dehydrogenase: ACADL.
10) 2-trans-Dodecenoyl-CoA <=> (S)-3-Hydroxydodecanoyl-CoA. (S)-3-Hydroxydodecanoyl-CoA <=> 2-trans-Dodecenoyl-CoA + H2O (R04170, EC 4.2.1.17). Catalysed by enoyl-CoA hydratase: ECHS1; enoyl-CoA hydratase / 3-hydroxyacyl-CoA dehydrogenase / 3,2-trans-enoyl-CoA isomerase: EHHADH; enoyl-CoA hydratase / long-chain 3-hydroxyacyl-CoA dehydrogenase: HADHA.
11) (S)-3-Hydroxydodecanoyl-CoA <=> 3-Oxododecanoyl-CoA. (S)-3-Hydroxydodecanoyl-CoA + NAD+ <=> 3-Oxododecanoyl-CoA + NADH + H+ (R04741, EC 1.1.1.211, 1.1.1.35). Catalysed by 3-hydroxyacyl-CoA dehydrogenase: HADH; enoyl-CoA hydratase / 3-hydroxyacyl-CoA dehydrogenase / 3,2-trans-enoyl-CoA isomerase: EHHADH; enoyl-CoA hydratase / long-chain 3-hydroxyacyl-CoA dehydrogenase: HADHA.
12) 3-Oxododecanoyl-CoA <=> Decanoyl-CoA + Acetyl-CoA. Decanoyl-CoA + Acetyl-CoA <=> CoA + 3-Oxododecanoyl-CoA (R04742, EC 2.3.1.16). Catalysed by acetyl-CoA acyltransferase 2: ACAA2; acetyl-CoA acyltransferase: HADHB; acetyl-CoA acyltransferase 1: ACAA1.
13) Decanoyl-CoA <=> trans-Dec-2-enoyl-CoA. Decanoyl-CoA + FAD <=> trans-Dec-2-enoyl-CoA + FADH2 (R04754, EC 1.3.3.6, 1.3.8.7, 1.3.8.8). Catalysed by acyl-CoA oxidase: ACOX1, ACOX3; acyl-CoA dehydrogenase: ACADM; long-chain-acyl-CoA dehydrogenase: ACADL.
14) trans-Dec-2-enoyl-CoA <=> (S)-Hydroxydecanoyl-CoA. (S)-Hydroxydecanoyl-CoA <=> trans-Dec-2-enoyl-CoA + H2O (R04744, EC 4.2.1.17). Catalysed by enoyl-CoA hydratase: ECHS1; enoyl-CoA hydratase / 3-hydroxyacyl-CoA dehydrogenase / 3,2-trans-enoyl-CoA isomerase: EHHADH; enoyl-CoA hydratase / long-chain 3-hydroxyacyl-CoA dehydrogenase: HADHA.
15) (S)-Hydroxydecanoyl-CoA <=> 3-Oxodecanoyl-CoA. (S)-Hydroxydecanoyl-CoA + NAD+ <=> 3-Oxodecanoyl-CoA + NADH + H+ (R04743, EC 1.1.1.211, 1.1.1.35). Catalysed by 3-hydroxyacyl-CoA dehydrogenase: HADH; enoyl-CoA hydratase / 3-hydroxyacyl-CoA dehydrogenase / 3,2-trans-enoyl-CoA isomerase: EHHADH; enoyl-CoA hydratase / long-chain 3-hydroxyacyl-CoA dehydrogenase: HADHA.
16) 3-Oxodecanoyl-CoA <=> Octanoyl-CoA + Acetyl-CoA. Octanoyl-CoA + Acetyl-CoA <=> CoA + 3-Oxodecanoyl-CoA (R03778, EC 2.3.1.16). Catalysed by acetyl-CoA acyltransferase 2: ACAA2; acetyl-CoA acyltransferase: HADHB; acetyl-CoA acyltransferase 1: ACAA1.
17) Octanoyl-CoA <=> trans-Oct-2-enoyl-CoA. Octanoyl-CoA + FAD <=> trans-Oct-2-enoyl-CoA + FADH2 (R03777, EC 1.3.3.6, 1.3.8.7, 1.3.8.8). Catalysed by acyl-CoA oxidase: ACOX1, ACOX3; acyl-CoA dehydrogenase: ACADM; long-chain-acyl-CoA dehydrogenase: ACADL.
18) trans-Oct-2-enoyl-CoA <=> (S)-3-Hydroxyoctanoyl-CoA. (S)-3-Hydroxyoctanoyl-CoA <=> trans-Oct-2-enoyl-CoA + H2O (R04746, EC 4.2.1.17). Catalysed by enoyl-CoA hydratase: ECHS1; enoyl-CoA hydratase / 3-hydroxyacyl-CoA dehydrogenase / 3,2-trans-enoyl-CoA isomerase: EHHADH; enoyl-CoA hydratase / long-chain 3-hydroxyacyl-CoA dehydrogenase: HADHA.
19) (S)-3-Hydroxyoctanoyl-CoA <=> 3-Oxooctanoyl-CoA. (S)-3-Hydroxyoctanoyl-CoA + NAD+ <=> 3-Oxooctanoyl-CoA + NADH + H+ (R04745, EC 1.1.1.211, 1.1.1.35). Catalysed by 3-hydroxyacyl-CoA dehydrogenase: HADH; enoyl-CoA hydratase / 3-hydroxyacyl-CoA dehydrogenase / 3,2-trans-enoyl-CoA isomerase: EHHADH; enoyl-CoA hydratase / long-chain 3-hydroxyacyl-CoA dehydrogenase: HADHA.
20) 3-Oxooctanoyl-CoA <=> Hexanoyl-CoA + Acetyl-CoA. Hexanoyl-CoA + Acetyl-CoA <=> CoA + 3-Oxooctanoyl-CoA (R04747, EC 2.3.1.16). Catalysed by acetyl-CoA acyltransferase 2: ACAA2; acetyl-CoA acyltransferase: HADHB; acetyl-CoA acyltransferase 1: ACAA1.
21) Hexanoyl-CoA <=> trans-Hex-2-enoyl-CoA. Hexanoyl-CoA + FAD <=> trans-Hex-2-enoyl-CoA + FADH2 (R04751, EC 1.3.3.6, 1.3.8.1, 1.3.8.5, 1.3.8.7, 1.3.8.8). Catalysed by acyl-CoA oxidase: ACOX1, ACOX3; butyryl-CoA dehydrogenase: ACADS (106486315); acyl-CoA dehydrogenase: ACADM; long-chain-acyl-CoA dehydrogenase: ACADL; short-chain 2-methylacyl-CoA dehydrogenase: ACADSB (106494200).
22) trans-Hex-2-enoyl-CoA <=> (S)-Hydroxyhexanoyl-CoA. (S)-Hydroxyhexanoyl-CoA <=> trans-Hex-2-enoyl-CoA + H2O (R04749, EC 4.2.1.17). Catalysed by enoyl-CoA hydratase: ECHS1; enoyl-CoA hydratase / 3-hydroxyacyl-CoA dehydrogenase / 3,2-trans-enoyl-CoA isomerase: EHHADH; enoyl-CoA hydratase / long-chain 3-hydroxyacyl-CoA dehydrogenase: HADHA.
23) (S)-Hydroxyhexanoyl-CoA <=> 3-Oxohexanoyl-CoA. (S)-Hydroxyhexanoyl-CoA + NAD+ <=> 3-Oxohexanoyl-CoA + NADH + H+ (R04748, EC 1.1.1.211, 1.1.1.35). Catalysed by 3-hydroxyacyl-CoA dehydrogenase: HADH; enoyl-CoA hydratase / 3-hydroxyacyl-CoA dehydrogenase / 3,2-trans-enoyl-CoA isomerase: EHHADH; enoyl-CoA hydratase / long-chain 3-hydroxyacyl-CoA dehydrogenase: HADHA.
24) 3-Oxohexanoyl-CoA <=> Butanoyl-CoA + Acetyl-CoA. Acetyl-CoA + Butanoyl-CoA <=> CoA + 3-Oxohexanoyl-CoA (R01177, EC 2.3.1.16, 2.3.1.9). Catalysed by acetyl-CoA C-acetyltransferase: ACAT2 (106486771), ACAT1 (106493479); acetyl-CoA acyltransferase 2: ACAA2; acetyl-CoA acyltransferase: HADHB; acetyl-CoA acyltransferase 1: ACAA1.
25) Butanoyl-CoA <=> Crotonoyl-CoA. Butanoyl-CoA + FAD <=> FADH2 + Crotonoyl-CoA (R01175, EC 1.3.3.6, 1.3.8.1, 1.3.8.7). Catalysed by acyl-CoA oxidase: ACOX1, ACOX3; butyryl-CoA dehydrogenase: ACADS; acyl-CoA dehydrogenase: ACADM; short-chain 2-methylacyl-CoA dehydrogenase: ACADSB.
26) Crotonoyl-CoA <=> (S)-3-Hydroxybutanoyl-CoA. (S)-3-Hydroxybutanoyl-CoA <=> Crotonoyl-CoA + H2O (R03026, EC 4.2.1.17). Catalysed by enoyl-CoA hydratase: ECHS1; enoyl-CoA hydratase / 3-hydroxyacyl-CoA dehydrogenase / 3,2-trans-enoyl-CoA isomerase: EHHADH; enoyl-CoA hydratase / long-chain 3-hydroxyacyl-CoA dehydrogenase: HADHA.
27) (S)-3-Hydroxybutanoyl-CoA <=> Acetoacetyl-CoA. (S)-3-Hydroxybutanoyl-CoA + NAD+ <=> Acetoacetyl-CoA + NADH + H+ (R01975, EC 1.1.1.35). Catalysed by 3-hydroxyacyl-CoA dehydrogenase: HADH; enoyl-CoA hydratase / 3-hydroxyacyl-CoA dehydrogenase / 3,2-trans-enoyl-CoA isomerase: EHHADH.
28) Acetoacetyl-CoA <=> Acetyl-CoA. 2 Acetyl-CoA <=> CoA + Acetoacetyl-CoA (R00238, EC 2.3.1.16, 2.3.1.9). Catalysed by acetyl-CoA C-acetyltransferase: ACAT2, ACAT1; acetyl-CoA acyltransferase 2: ACAA2; acetyl-CoA acyltransferase: HADHB; acetyl-CoA acyltransferase 1: ACAA1.

[Reaction sequence 3]
1) Acyl-CoA + Acetyl-CoA => 3-Oxoacyl-CoA. Acyl-CoA + Acetyl-CoA <=> CoA + 3-Oxoacyl-CoA (R00391, EC 2.3.1.16). Catalysed by acetyl-CoA acyltransferase 2: ACAA2; acetyl-CoA acyltransferase: HADHB.
2) 3-Oxoacyl-CoA => (3S)-3-Hydroxyacyl-CoA. (3S)-3-Hydroxyacyl-CoA + NAD+ <=> 3-Oxoacyl-CoA + NADH + H+ (R01778, EC 1.1.1.211, 1.1.1.35). Catalysed by 3-hydroxyacyl-CoA dehydrogenase: HADH; enoyl-CoA hydratase / long-chain 3-hydroxyacyl-CoA dehydrogenase: HADHA.
3) (3S)-3-Hydroxyacyl-CoA => trans-2,3-Dehydroacyl-CoA. (3S)-3-Hydroxyacyl-CoA <=> trans-2,3-Dehydroacyl-CoA + H2O (R02685, EC 4.2.1.17). Catalysed by enoyl-CoA hydratase: ECHS1; enoyl-CoA hydratase / long-chain 3-hydroxyacyl-CoA dehydrogenase: HADHA.
4) trans-2,3-Dehydroacyl-CoA => Acyl-CoA. Acyl-CoA + NADP+ <=> trans-2,3-Dehydroacyl-CoA + NADPH + H+ (R07162, EC 1.3.1.38). Catalysed by mitochondrial enoyl-[acyl-carrier protein] reductase / trans-2-enoyl-CoA reductase: MECR.
5) From the substrate of step 1: Butanoyl-CoA + Acetyl-CoA <=> 3-Oxohexanoyl-CoA. Reaction R01177 (ACAT2, ACAT1, ACAA2, HADHB, ACAA1), as in step 24 of reaction sequence 2.
6) 3-Oxohexanoyl-CoA <=> (S)-Hydroxyhexanoyl-CoA. Reaction R04748 (HADH, EHHADH, HADHA), as in step 23 of reaction sequence 2.
7) (S)-Hydroxyhexanoyl-CoA <=> trans-Hex-2-enoyl-CoA. Reaction R04749 (ECHS1, EHHADH, HADHA), as in step 22 of reaction sequence 2.
8) trans-Hex-2-enoyl-CoA <=> Hexanoyl-CoA. trans-Hex-2-enoyl-CoA + NADPH + H+ <=> Hexanoyl-CoA + NADP+ (R06985, EC 1.3.1.38). Catalysed by mitochondrial enoyl-[acyl-carrier protein] reductase / trans-2-enoyl-CoA reductase: MECR.
9) Hexanoyl-CoA + Acetyl-CoA <=> 3-Oxooctanoyl-CoA. Reaction R04747 (ACAA2, HADHB, ACAA1), as in step 20 of reaction sequence 2.
10) 3-Oxooctanoyl-CoA <=> (S)-3-Hydroxyoctanoyl-CoA. Reaction R04745 (HADH, EHHADH, HADHA), as in step 19 of reaction sequence 2.
11) (S)-3-Hydroxyoctanoyl-CoA <=> trans-Oct-2-enoyl-CoA. Reaction R04746 (ECHS1, EHHADH, HADHA), as in step 18 of reaction sequence 2.
12) trans-Oct-2-enoyl-CoA <=> Octanoyl-CoA. Octanoyl-CoA + NADP+ <=> trans-Oct-2-enoyl-CoA + NADPH + H+ (R03776, EC 1.3.1.38). Catalysed by mitochondrial enoyl-[acyl-carrier protein] reductase / trans-2-enoyl-CoA reductase: MECR.
13) Octanoyl-CoA + Acetyl-CoA <=> 3-Oxodecanoyl-CoA. Reaction R03778 (ACAA2, HADHB, ACAA1), as in step 16 of reaction sequence 2.
14) 3-Oxodecanoyl-CoA <=> (S)-Hydroxydecanoyl-CoA. Reaction R04743 (HADH, EHHADH, HADHA), as in step 15 of reaction sequence 2.
15) (S)-Hydroxydecanoyl-CoA <=> trans-Dec-2-enoyl-CoA. Reaction R04744 (ECHS1, EHHADH, HADHA), as in step 14 of reaction sequence 2.
16) trans-Dec-2-enoyl-CoA <=> Decanoyl-CoA. Decanoyl-CoA + NADP+ <=> trans-Dec-2-enoyl-CoA + NADPH + H+ (R04753, EC 1.3.1.38). Catalysed by mitochondrial enoyl-[acyl-carrier protein] reductase / trans-2-enoyl-CoA reductase: MECR.
17) Decanoyl-CoA + Acetyl-CoA <=> 3-Oxododecanoyl-CoA. Reaction R04742 (ACAA2, HADHB, ACAA1), as in step 12 of reaction sequence 2.
18) 3-Oxododecanoyl-CoA <=> (S)-3-Hydroxydodecanoyl-CoA. Reaction R04741 (HADH, EHHADH, HADHA), as in step 11 of reaction sequence 2.
19) (S)-3-Hydroxydodecanoyl-CoA <=> 2-trans-Dodecenoyl-CoA. Reaction R04170 (ECHS1, EHHADH, HADHA), as in step 10 of reaction sequence 2.
20) 2-trans-Dodecenoyl-CoA <=> Lauroyl-CoA. Lauroyl-CoA + NADP+ <=> 2-trans-Dodecenoyl-CoA + NADPH + H+ (R03856, EC 1.3.1.38). Catalysed by mitochondrial enoyl-[acyl-carrier protein] reductase / trans-2-enoyl-CoA reductase: MECR.
21) Lauroyl-CoA + Acetyl-CoA <=> 3-Oxotetradecanoyl-CoA. Reaction R03858 (ACAA2, HADHB, ACAA1), as in step 8 of reaction sequence 2.
22) 3-Oxotetradecanoyl-CoA <=> (S)-3-Hydroxytetradecanoyl-CoA. Reaction R04739 (HADH, EHHADH, HADHA), as in step 7 of reaction sequence 2.
23) (S)-3-Hydroxytetradecanoyl-CoA <=> trans-Tetradec-2-enoyl-CoA. Reaction R04740 (ECHS1, EHHADH, HADHA), as in step 6 of reaction sequence 2.
24) trans-Tetradec-2-enoyl-CoA <=> Tetradecanoyl-CoA. Tetradecanoyl-CoA + NADP+ <=> trans-Tetradec-2-enoyl-CoA + NADPH + H+ (R03989, EC 1.3.1.38). Catalysed by mitochondrial enoyl-[acyl-carrier protein] reductase / trans-2-enoyl-CoA reductase: MECR.
25) Tetradecanoyl-CoA + Acetyl-CoA <=> 3-Oxopalmitoyl-CoA. Reaction R03991 (ACAA2, HADHB, ACAA1), as in step 4 of reaction sequence 2.
26) 3-Oxopalmitoyl-CoA <=> (S)-3-Hydroxyhexadecanoyl-CoA. Reaction R04737 (HADH, EHHADH, HADHA), as in step 3 of reaction sequence 2.
27) (S)-3-Hydroxyhexadecanoyl-CoA <=> trans-Hexadec-2-enoyl-CoA. Reaction R04738 (ECHS1, EHHADH, HADHA), as in step 2 of reaction sequence 2.
28) trans-Hexadec-2-enoyl-CoA <=> Palmitoyl-CoA. Palmitoyl-CoA + NADP+ <=> trans-Hexadec-2-enoyl-CoA + NADPH + H+ (R01278, EC 1.3.1.38). Catalysed by mitochondrial enoyl-[acyl-carrier protein] reductase / trans-2-enoyl-CoA reductase: MECR.

[Reaction sequence 4]
1) beta-D-Glucose 6-phosphate <=> D-Glucono-1,5-lactone 6-phosphate. beta-D-Glucose 6-phosphate + NADP+ <=> D-Glucono-1,5-lactone 6-phosphate + NADPH + H+ (R02736, EC 1.1.1.363, 1.1.1.49). Catalysed by hexose-6-phosphate dehydrogenase: H6PD (106499029).
2) D-Glucono-1,5-lactone 6-phosphate <=> 6-Phospho-D-gluconate. D-Glucono-1,5-lactone 6-phosphate + H2O <=> 6-Phospho-D-gluconate (R02035, EC 3.1.1.31). Catalysed by 6-phosphogluconolactonase: PGLS (106500176); hexose-6-phosphate dehydrogenase: H6PD.
3) 6-Phospho-D-gluconate <=> D-Ribulose 5-phosphate. 6-Phospho-D-gluconate + NADP+ <=> D-Ribulose 5-phosphate + CO2 + NADPH + H+ (R01528, EC 1.1.1.44). Catalysed by 6-phosphogluconate dehydrogenase: PGD (106499068). Alternatively: 6-Phospho-D-gluconate + NAD+ <=> D-Ribulose 5-phosphate + CO2 + NADH + H+ (R10221, EC 1.1.1.343). Catalysed by 6-phosphogluconate dehydrogenase: PGD.
4) D-Ribulose 5-phosphate <=> D-Xylulose 5-phosphate (R01529, EC 5.1.3.1). Catalysed by ribulose-phosphate 3-epimerase: RPE (106492384).
5) From the product of step 3: D-Ribulose 5-phosphate <=> D-Ribose 5-phosphate. D-Ribose 5-phosphate <=> D-Ribulose 5-phosphate (R01056, EC 5.3.1.6). Catalysed by ribose 5-phosphate isomerase A: RPIA (106484889).
6) D-Ribose 5-phosphate + D-Xylulose 5-phosphate <=> Sedoheptulose 7-phosphate + D-Glyceraldehyde 3-phosphate. Sedoheptulose 7-phosphate + D-Glyceraldehyde 3-phosphate <=> D-Ribose 5-phosphate + D-Xylulose 5-phosphate (R01641, EC 2.2.1.1). Catalysed by transketolase: TKT (106488644).
7) Sedoheptulose 7-phosphate + D-Glyceraldehyde 3-phosphate <=> D-Erythrose 4-phosphate + D-Fructose 6-phosphate (R08575, EC 2.2.1.2). Catalysed by transaldolase: TALDO1 (106486732).
8) D-Erythrose 4-phosphate + D-Xylulose 5-phosphate <=> D-Fructose 6-phosphate + D-Glyceraldehyde 3-phosphate. D-Fructose 6-phosphate + D-Glyceraldehyde 3-phosphate <=> D-Erythrose 4-phosphate + D-Xylulose 5-phosphate (R01067, EC 2.2.1.1). Catalysed by transketolase: TKT.
9) D-Fructose 6-phosphate <=> alpha-D-Glucose 6-phosphate. alpha-D-Glucose 6-phosphate <=> D-Fructose 6-phosphate (R13199, EC 5.3.1.9). Catalysed by glucose-6-phosphate isomerase: GPI (106483312).
10) alpha-D-Glucose 6-phosphate <=> beta-D-Glucose 6-phosphate (R02739, EC 5.3.1.9). Catalysed by glucose-6-phosphate isomerase: GPI.

[Reaction sequence 5]
1) alpha-D-Glucose <=> alpha-D-Glucose 6-phosphate. ATP + alpha-D-Glucose <=> ADP + alpha-D-Glucose 6-phosphate (R01786, EC 2.7.1.1, 2.7.1.2). Catalysed by hexokinase: 106481982, 106486937, HKDC1 (106486946), 106490251, 106491593; glucokinase: GCK (106494575). Alternatively: alpha-D-Glucose + ADP <=> alpha-D-Glucose 6-phosphate + AMP (R09085, EC 2.7.1.147). Catalysed by ADP-dependent glucokinase: ADPGK (106486110).
2) alpha-D-Glucose 6-phosphate <=> D-Fructose 6-phosphate. Reaction R13199 (GPI), as in step 9 of reaction sequence 4.
3) D-Fructose 6-phosphate <=> D-Fructose 1,6-bisphosphate. ATP + D-Fructose 6-phosphate <=> ADP + D-Fructose 1,6-bisphosphate (R00756, EC 2.7.1.11). Catalysed by 6-phosphofructokinase 1: PFKP (106489973), 106491477, PFKL (106493717).
4) D-Fructose 1,6-bisphosphate <=> Glycerone phosphate + D-Glyceraldehyde 3-phosphate (R01068, EC 4.1.2.13). Catalysed by fructose-bisphosphate aldolase, class I: ALDOB (106485136), ALDOC (106487798).
5) Glycerone phosphate <=> D-Glyceraldehyde 3-phosphate. D-Glyceraldehyde 3-phosphate <=> Glycerone phosphate (R01015, EC 5.3.1.1). Catalysed by triosephosphate isomerase (TIM): TPI1 (106497173).
6) D-Glyceraldehyde 3-phosphate <=> 3-Phospho-D-glyceroyl phosphate. D-Glyceraldehyde 3-phosphate + Orthophosphate + NAD+ <=> 3-Phospho-D-glyceroyl phosphate + NADH + H+ (R01061, EC 1.2.1.12). Catalysed by glyceraldehyde 3-phosphate dehydrogenase (phosphorylating): GAPDH (106497202).
7) 3-Phospho-D-glyceroyl phosphate <=> 3-Phospho-D-glycerate. ATP + 3-Phospho-D-glycerate <=> ADP + 3-Phospho-D-glyceroyl phosphate (R01512, EC 2.7.2.3). Catalysed by phosphoglycerate kinase: PGK1 (106489311).
8) 3-Phospho-D-glycerate <=> 2-Phospho-D-glycerate. 2-Phospho-D-glycerate <=> 3-Phospho-D-glycerate (R01518, EC 5.4.2.11). Catalysed by 2,3-bisphosphoglycerate-dependent phosphoglycerate mutase: PGAM1 (106485085), 106487675; bisphosphoglycerate/phosphoglycerate mutase: BPGM (106488955).
9) 2-Phospho-D-glycerate <=> Phosphoenolpyruvate. 2-Phospho-D-glycerate <=> Phosphoenolpyruvate + H2O (R00658, EC 4.2.1.11). Catalysed by enolase 1/2/3: ENO1 (106482746), ENO2 (106497211); enolase 4: ENO4 (106489504).
10) Phosphoenolpyruvate <=> Pyruvate. ATP + Pyruvate <=> ADP + Phosphoenolpyruvate (R00200, EC 2.7.1.40). Catalysed by pyruvate kinase: PKM (106486119).

[Reaction sequence 6]
1) 1-Phosphatidyl-D-myo-inositol <=> (GlcNAc)1 (Ino-P)1. UDP-N-acetyl-D-glucosamine + 1-Phosphatidyl-D-myo-inositol <=> UDP + G00143 (R05916, EC 2.4.1.198). Catalysed by phosphatidylinositol N-acetylglucosaminyltransferase subunit A: PIGA (106491845); phosphatidylinositol N-acetylglucosaminyltransferase subunit H: PIGH (106498246); phosphatidylinositol N-acetylglucosaminyltransferase subunit C: PIGC (106499651); phosphatidylinositol N-acetylglucosaminyltransferase subunit Q: PIGQ (106482350); phosphatidylinositol N-acetylglucosaminyltransferase subunit P: PIGP (106494913); dolichol phosphate-mannose biosynthesis regulatory protein: DPM2 (106495313); phosphatidylinositol N-acetylglucosaminyltransferase subunit Y: PIGY (106491796).
2) (GlcNAc)1 (Ino-P)1 <=> (GlcN)1 (Ino-P)1. G00143 + H2O <=> G00144 + Acetate (R05917, EC 3.5.1.89). Catalysed by N-acetylglucosaminylphosphatidylinositol deacetylase: PIGL (106493758).
3) (GlcN)1 (Ino-P)1 <=> (GlcN)1 (Ino(acyl)-P)1. G00144 + Palmitoyl-CoA <=> G00145 + CoA (R05918, EC 2.3.-.-). Catalysed by glucosaminylphosphatidylinositol acyltransferase: PIGW (106494785).
4) (GlcN)1 (Ino(acyl)-P)1 <=> (GlcN)1 (Ino(acyl)-P)1 (Man)1. Dolichyl phosphate D-mannose + G00145 <=> Dolichyl phosphate + G00146 (R05919, EC 2.4.1.-). Catalysed by GPI mannosyltransferase 1 subunit M: PIGM (106485461); GPI mannosyltransferase 1 subunit X: PIGX (106492608).
5) (GlcN)1 (Ino(acyl)-P)1 (Man)1 <=> (GlcN)1 (Ino(acyl)-P)1 (Man)2. G00146 + Dolichyl phosphate D-mannose <=> G13128 + Dolichyl phosphate (R12350, EC 2.4.1.-). Catalysed by GPI mannosyltransferase 2: PIGV (106485598).
6) (GlcN)1 (Ino(acyl)-P)1 (Man)2 <=> (GlcN)1 (Ino(acyl)-P)1 (Man)2 (EtN)1 (P)1. G13128 + Phosphatidylethanolamine <=> G00148 + 1,2-Diacyl-sn-glycerol (R12351, EC 2.7.-.-). Catalysed by GPI ethanolamine phosphate transferase 1: PIGN (106482969).
7) (GlcN)1 (Ino(acyl)-P)1 (Man)2 (EtN)1 (P)1 <=> (GlcN)1 (Ino(acyl)-P)1 (Man)3 (EtN)1 (P)1. Dolichyl phosphate D-mannose + G00148 <=> Dolichyl phosphate + G00149 (R05922, EC 2.4.1.-). Catalysed by GPI mannosyltransferase 3: PIGB (106496389).
8) (GlcN)1 (Ino(acyl)-P)1 (Man)3 (EtN)1 (P)1 <=> (GlcN)1 (Ino(acyl)-P)1 (Man)3 (EtN)2 (P)2. Phosphatidylethanolamine + G00149 <=> 1,2-Diacyl-sn-glycerol + G13044 (R08107, EC 2.7.-.-). Catalysed by GPI ethanolamine phosphate transferase 2/3 subunit F: PIGF (106485524); GPI ethanolamine phosphate transferase 3 subunit O: PIGO (106492918).
9) (GlcN)1 (Ino(acyl)-P)1 (Man)3 (EtN)2 (P)2 <=> (GlcN)1 (Ino(acyl)-P)1 (Man)3 (EtN)3 (P)3. Phosphatidylethanolamine + G13044 <=> 1,2-Diacyl-sn-glycerol + G13152 (R12702, EC 2.7.-.-). Catalysed by GPI ethanolamine phosphate transferase 2/3 subunit F: PIGF; ethanolamine phosphate transferase 2 subunit G: PIGG (106482488).

[Reaction sequence 7]
1) Oxaloacetate <=> Phosphoenolpyruvate. GTP + Oxaloacetate <=> GDP + Phosphoenolpyruvate + CO2 (R00431, EC 4.1.1.32). Catalysed by phosphoenolpyruvate carboxykinase (GTP): 106484949, PCK1 (106491741). Alternatively: ITP + Oxaloacetate <=> IDP + Phosphoenolpyruvate + CO2 (R00726, EC 4.1.1.32). Catalysed by phosphoenolpyruvate carboxykinase (GTP): 106484949, PCK1.
2) Phosphoenolpyruvate <=> 2-Phospho-D-glycerate. Reaction R00658 (ENO1, ENO2, ENO4), as in step 9 of reaction sequence 5.
3) 2-Phospho-D-glycerate <=> 3-Phospho-D-glycerate. Reaction R01518 (PGAM1, 106487675, BPGM), as in step 8 of reaction sequence 5.
4) 3-Phospho-D-glycerate <=> 3-Phospho-D-glyceroyl phosphate. Reaction R01512 (PGK1), as in step 7 of reaction sequence 5.
5) 3-Phospho-D-glyceroyl phosphate <=> D-Glyceraldehyde 3-phosphate. Reaction R01061 (GAPDH), as in step 6 of reaction sequence 5.
6) D-Glyceraldehyde 3-phosphate <=> Glycerone phosphate. Reaction R01015 (TPI1), as in step 5 of reaction sequence 5.
7) Glycerone phosphate + D-Glyceraldehyde 3-phosphate <=> D-Fructose 1,6-bisphosphate. Reaction R01068 (ALDOB, ALDOC), as in step 4 of reaction sequence 5.
8) D-Fructose 1,6-bisphosphate <=> D-Fructose 6-phosphate. D-Fructose 1,6-bisphosphate + H2O <=> D-Fructose 6-phosphate + Orthophosphate (R00762, EC 3.1.3.11). Catalysed by fructose-1,6-bisphosphatase I: 106484149, 106484151, 106486601, 106486602.

[Reaction sequence 8]
1) (GlcNAc)3 (Man)5 (Asn)1 <=> (GlcNAc)3 (Man)3 (Asn)1. G00013 + 2 H2O <=> G00014 + 2 alpha-D-Mannose (R05984, EC 3.2.1.114). Catalysed by alpha-mannosidase II: MAN2A2 (106491449).
2) (GlcNAc)3 (Man)3 (Asn)1 <=> (GlcNAc)4 (Man)3 (Asn)1. UDP-N-acetyl-D-glucosamine + G00014 <=> UDP + G00015 (R05985, EC 2.4.1.143). Catalysed by alpha-1,6-mannosyl-glycoprotein beta-1,2-N-acetylglucosaminyltransferase: MGAT2 (106487024).
3) (GlcNAc)4 (Man)3 (Asn)1 <=> (GlcNAc)5 (Man)3 (Asn)1. UDP-N-acetyl-D-glucosamine + G00015 <=> UDP + G00019 (R05986, EC 2.4.1.144). Catalysed by beta-1,4-mannosyl-glycoprotein beta-1,4-N-acetylglucosaminyltransferase: MGAT3 (106488447).

Name of this pathway: Metabolic pathways - Apteryx mantelli mantelli (North Island brown kiwi)
KEGG pathway aam01100
Class: Pathway map
